AGORA2 Escherichia coli H120: genome-scale metabolic model of Escherichia coli H120 (version 2.01)
AGORA2 reconstructs the metabolism of human-associated microbes: drafts from KBase/ModelSEED refined with the DEMETER pipeline (Heinken et al. 2023, PMID 36658342).

The model has 2481 reactions, 2183 metabolites and 1366 genes. Metabolites by compartment: cytosol 1687, extracellular space 248, periplasm 248.

Subsystems (reactions, genes):
- Transport, periplasmatic: 524, 0
- Exchange/demand reaction: 268, 113
- Glycerophospholipid metabolism: 204, 72
- Fatty acid synthesis: 133, 13
- Nucleotide interconversion: 86, 71
- Arginine and proline metabolism: 45, 64
- Cell wall biosynthesis: 39, 39
- Reactions with no subsystem: 39, 18
- Glycolysis/gluconeogenesis: 38, 66
- Xenobiotics metabolism: 34, 38
- Pentose and glucuronate interconversions: 33, 49
- Pyruvate metabolism: 32, 68
- Fructose and mannose metabolism: 32, 50
- Lipopolysaccharide biosynthesis: 31, 28
- Valine, leucine, and isoleucine metabolism: 30, 35
- Pentose phosphate pathway: 30, 41
- Ubiquinone and other terpenoid-quinone biosynthesis: 29, 20
- Folate metabolism: 29, 33
- Methionine and cysteine metabolism: 28, 38
- Starch and sucrose metabolism: 27, 31
- Phenylalanine metabolism: 27, 34
- Citric acid cycle: 26, 38
- Flavonoid, isoflavonoid, and polyphenol metabolism: 25, 22
- Pyrimidine synthesis: 23, 22
- Glycine, serine, alanine, and threonine metabolism: 22, 39
- Lysine metabolism: 21, 24
- Fatty acid oxidation: 21, 20
- Vitamin B12 metabolism: 21, 14
- Glyoxylate and dicarboxylate metabolism: 20, 40
- Tyrosine metabolism: 20, 33
- Terpenoid backbone biosynthesis: 20, 17
- Biotin metabolism: 19, 13
- NAD metabolism: 19, 25
- Tryptophan metabolism: 18, 27
- Peptide metabolism: 18, 10
- Purine catabolism: 17, 23
- Aminosugar metabolism: 17, 28
- Galactose metabolism: 17, 22
- Pyrimidine catabolism: 16, 18
- Miscellaneous: 16, 31
- Histidine metabolism: 16, 18
- Propanoate metabolism: 15, 31
- Vitamin B2 metabolism: 15, 19
- Vitamin B6 metabolism: 14, 17
- Drug metabolism: 14, 3
- Thiamine metabolism: 14, 23
- CoA synthesis: 13, 11
- Glutamate metabolism: 13, 22
- Sulfur metabolism: 13, 23
- Purine synthesis: 13, 13
- Glutathione metabolism: 12, 25
- Alanine and aspartate metabolism: 12, 18
- Inositol phosphate metabolism: 11, 10
- Sphingolipid metabolism: 10, 6
- Urea cycle: 9, 20
- Ascorbate and aldarate metabolism: 8, 12
- Butanoate metabolism: 8, 7
- Beta-alanine metabolism: 8, 18
- Heme synthesis: 8, 8
- Nitrogen metabolism: 7, 6
- Aminobenzoate degradation: 6, 9
- Bile acid metabolism: 6, 2
- Nucleotide sugar metabolism: 6, 12
- N-glycan degradation: 6, 6
- Others: 6, 8
- Vitamin A metabolism: 6, 11
- Plant polysaccharide degradation: 5, 4
- O-glycan degradation: 5, 3
- Unassigned: 5, 9
- Nucleotide salvage pathway: 4, 7
- Phenylpropanoid biosynthesis: 4, 2
- Cholesterol metabolism: 4, 4
- Geraniol degradation: 4, 9
- Fluorobenzoate degradation: 3, 1
- Benzoate degradation: 3, 2
- Methane metabolism: 3, 5
- Tetrahydrobiopterin metabolism: 3, 2
- Squalene and cholesterol synthesis: 3, 6
- Fatty acid biosynthesis: 3, 2
- ROS detoxification: 3, 9
- Zeatin biosynthesis: 2, 2
- Toluene degradation: 2, 3
- Atrazine degradation: 2, 2
- Oxidative phosphorylation: 2, 3
- Steroid metabolism: 2, 4
- Biosynthesis of siderophore group nonribosomal peptides: 2, 3
- Polyketide sugar unit biosynthesis: 2, 1
- Primary amine metabolism: 2, 2
- Diterpenoid biosynthesis: 2, 1
- tRNA Charging: 2, 3
- Taurine and hypotaurine metabolism: 2, 6
- Histone phosphorylation: 2, 5
- Limonene and pinene degradation: 2, 3
- Naphthalene degradation: 2, 2
- CoA catabolism: 2, 3
- Selenoamino acid metabolism: 2, 3
- Carbon fixation pathways in prokaryotes: 1, 2
- Glycine, serine and threonine metabolism: 1, 1
- Transport, extracellular: 1, 0
- C5-branched dibasic acid metabolism: 1, 2
- Nicotine degradation: 1, 1
- Heparan sulfate degradation: 1, 1
- Glycosphingolipid metabolism: 1, 1
- Arachidonic acid metabolism: 1, 2
- D-Arginine and D-ornithine metabolism: 1, 2
- Cyanoamino acid metabolism: 1, 3
- Lipoate metabolism: 1, 2
- Carbon fixation in photosynthetic organisms: 1, 1
- Isoquinoline alkaloid biosynthesis: 1, 1
- Bile acid synthesis: 1, 7